One subsystem of SRR9220050.asm1 (Gibbons-Lab/2021_microbiome_course_data), a genome-scale metabolic model of an organism or community that the file does not name: 38 reactions and 47 genes.
The model file names no subsystems; reactions are grouped by the subsystem or pathway that their identifiers have in BiGG, VMH, KEGG or MetaCyc, so a group may be only a fragment of its pathway.

reaction | equation | compartment | EC | gene rule | PMID
D-alanine-D-alanine dipeptidase | D-Alanyl-D-alanine + H2O => 2 D-Alanine | cytosol | 3.4.13.22 | k141_147_20 or k141_281_32 | -
Murein D,D-endopeptidase (murein3px4p) (periplasm) | H2O + Two disacharide linked murein units, tripeptide crosslinked tetrapeptide (A2pm->D-ala) (middle of chain) => Two linked disacharide tetrapeptide and tripeptide murein units (uncrosslinked, middle of chain) | periplasm | - | k141_121_166 or k141_126_143 or k141_242_14 or k141_254_40 or k141_281_27 or k141_66_19 or k141_91_41 | -
Murein lytic transglycosylase (murein4p3p) (periplasm) | Two linked disacharide tetrapeptide and tripeptide murein units (uncrosslinked, middle of chain) => N-Acetyl-D-glucosamine(anhydrous)N-Acetylmuramyl-tripeptide + N-Acetyl-D-glucosamine(anhydrous)N-Acetylmuramyl-tetrapeptide | periplasm | - | k141_164_19 or k141_166_39 or k141_234_48 or k141_24_27 or k141_273_87 or k141_293_63 or k141_30_7 or k141_54_40 | -
N-Acetyl-D-glucosamine(anhydrous)N-Acetylmuramyl-tripeptide amidase (periplasm) | N-Acetyl-D-glucosamine(anhydrous)N-Acetylmuramyl-tripeptide + H2O => L-alanine-D-glutamate-meso-2,6-diaminoheptanedioate + N-Acetyl-D-glucosamine(anhydrous)N-Acetylmuramic acid | periplasm | - | k141_184_9 or k141_189_66 or k141_293_57 or k141_53_35 | -
Tripeptide (LalaDgluMdap) transport via ABC system (periplasm) | L-alanine-D-glutamate-meso-2,6-diaminoheptanedioate [periplasm] + ATP [cytosol] + H2O [cytosol] => L-alanine-D-glutamate-meso-2,6-diaminoheptanedioate [cytosol] + ADP [cytosol] + H+ [cytosol] + Phosphate [cytosol] | several | - | k141_242_10 or k141_242_11 or k141_242_12 or k141_242_9 or (k141_242_10 and k141_242_11 and k141_242_12 and k141_242_9) or (k141_180_39 and k141_180_40 and k141_180_41 and k141_180_42 and k141_180_43) or (k141_180_39 and k141_180_40 and k141_180_41 and k141_180_42 and k141_291_73) | -
L-alanyl-gamma-D-glutamyl-meso-diaminopimelate hydrolase | L-alanine-D-glutamate-meso-2,6-diaminoheptanedioate + H2O => Meso-2,6-Diaminoheptanedioate + L-alanine-D-glutamate | cytosol | - | k141_291_72 | -
L-alanyl-gamma-glutamate epimerase | L-alanine-D-glutamate <=> L-alanine-L-glutamate | cytosol | 5.1.1.20 | k141_291_71 | -
L-alanyl-gamma-L-glutamate peptidase | L-alanine-L-glutamate + H2O => L-Alanine + L-Glutamate | cytosol | 3.4.13.18 | k141_170_9 or k141_25_24 or k141_273_24 | -
UDP-N-acetylmuramate:L-alanyl-gamma-D-glutamyl-meso-diaminopimelate ligase | L-alanine-D-glutamate-meso-2,6-diaminoheptanedioate + ATP + UDP-N-acetylmuramate => ADP + H+ + Phosphate + UDP-N-acetylmuramoyl-L-alanyl-D-gamma-glutamyl-meso-2,6-diaminopimelate | cytosol | - | k141_258_19 | -
GlcNAc-anhMurNAc transport in via proton symport (periplasm) | N-Acetyl-D-glucosamine(anhydrous)N-Acetylmuramic acid [periplasm] + H+ [periplasm] => N-Acetyl-D-glucosamine(anhydrous)N-Acetylmuramic acid [cytosol] + H+ [cytosol] | several | - | k141_172_11 | -
N-Acetyl-D-glucosamine(anhydrous)N-Acetylmuramyl beta -1,4-N-acetylglucosaminidase | N-Acetyl-D-glucosamine(anhydrous)N-Acetylmuramic acid + H2O => N-Acetyl-D-glucosamine + 1,6-anhydrous-N-Acetylmuramate | cytosol | - | k141_234_38 or k141_255_13 | -
N-acetylglucosamine kinase | N-Acetyl-D-glucosamine + ATP => N-Acetyl-D-glucosamine 6-phosphate + ADP + H+ | cytosol | 2.7.1.59 | k141_234_26 | -
1,6-anhydrous-N-Acetylmuramate kinase | 1,6-anhydrous-N-Acetylmuramate + ATP + H2O => N-acetylmuramate 6-phosphate + ADP + H+ | cytosol | - | k141_254_55 or k141_254_56 | -
GlcNAc-anhMurNAc tripeptide transport in via proton symport (periplasm) | N-Acetyl-D-glucosamine(anhydrous)N-Acetylmuramyl-tripeptide [periplasm] + H+ [periplasm] => N-Acetyl-D-glucosamine(anhydrous)N-Acetylmuramyl-tripeptide [cytosol] + H+ [cytosol] | several | - | k141_172_11 | -
N-Acetyl-D-glucosamine(anhydrous)N-Acetylmuramyl-tripeptide amidase | N-Acetyl-D-glucosamine(anhydrous)N-Acetylmuramyl-tripeptide + H2O => L-alanine-D-glutamate-meso-2,6-diaminoheptanedioate + N-Acetyl-D-glucosamine(anhydrous)N-Acetylmuramic acid | cytosol | - | k141_293_57 or k141_304_4 | -
N-Acetyl-D-glucosamine(anhydrous)N-Acetylmuramyl-tripeptide beta -1,4-N-acetylglucosaminidase | N-Acetyl-D-glucosamine(anhydrous)N-Acetylmuramyl-tripeptide + H2O => N-Acetyl-D-glucosamine + 1,6-anhydrous-N-Acetylmuramyl-tripeptide | cytosol | - | k141_234_38 or k141_255_13 | -
Anhydrous-N-Acetylmuramyl-tripeptide amidase | 1,6-anhydrous-N-Acetylmuramyl-tripeptide + H2O => L-alanine-D-glutamate-meso-2,6-diaminoheptanedioate + 1,6-anhydrous-N-Acetylmuramate | cytosol | - | k141_293_57 or k141_304_4 | -
N-Acetyl-D-glucosamine(anhydrous)N-Acetylmuramyl-tetrapeptide amidase (periplasm) | N-Acetyl-D-glucosamine(anhydrous)N-Acetylmuramyl-tetrapeptide + H2O => L-alanine-D-glutamate-meso-2,6-diaminoheptanedioate-D-alanine + N-Acetyl-D-glucosamine(anhydrous)N-Acetylmuramic acid | periplasm | - | k141_184_9 or k141_189_66 or k141_293_57 or k141_53_35 | -
Tetrapeptide L,D-carboxypeptidase (periplasm) | L-alanine-D-glutamate-meso-2,6-diaminoheptanedioate-D-alanine + H2O => L-alanine-D-glutamate-meso-2,6-diaminoheptanedioate + D-Alanine | periplasm | - | k141_242_14 | -
Tetrapeptide (LalaDgluMdapDala) transport via ABC system (periplasm) | L-alanine-D-glutamate-meso-2,6-diaminoheptanedioate-D-alanine [periplasm] + ATP [cytosol] + H2O [cytosol] => L-alanine-D-glutamate-meso-2,6-diaminoheptanedioate-D-alanine [cytosol] + ADP [cytosol] + H+ [cytosol] + Phosphate [cytosol] | several | - | k141_242_10 or k141_242_11 or k141_242_12 or k141_242_9 or (k141_180_39 and k141_180_40 and k141_180_41 and k141_180_42) or (k141_242_10 and k141_242_11 and k141_242_12 and k141_242_9) or (k141_180_39 and k141_180_40 and k141_180_41 and k141_180_42 and k141_180_43) | -
Tetrapeptide L,D-carboxypeptidase | L-alanine-D-glutamate-meso-2,6-diaminoheptanedioate-D-alanine + H2O => L-alanine-D-glutamate-meso-2,6-diaminoheptanedioate + D-Alanine | cytosol | - | k141_24_26 | -
UDP-N-acetylmuramate:L-alanyl-gamma-D-glutamyl-meso-diaminopimelate-D-alanine ligase | L-alanine-D-glutamate-meso-2,6-diaminoheptanedioate-D-alanine + ATP + UDP-N-acetylmuramate => ADP + H+ + Phosphate + UDP-N-acetylmuramoyl-L-alanyl-D-gamma-glutamyl-meso-2,6-diaminopimelate-D-alanine | cytosol | - | k141_258_19 | -
UDP-N-acetylmuramoyl-L-alanyl-D-gamma-glutamyl-meso-2,6-diaminopimelate-D-alanine L,D-carboxypeptidase | H2O + UDP-N-acetylmuramoyl-L-alanyl-D-gamma-glutamyl-meso-2,6-diaminopimelate-D-alanine => D-Alanine + UDP-N-acetylmuramoyl-L-alanyl-D-gamma-glutamyl-meso-2,6-diaminopimelate | cytosol | - | k141_24_26 | -
N-Acetyl-D-glucosamine(anhydrous)N-Acetylmuramyl-tetrapeptide L,D-carboxypeptidase (periplasmic) | N-Acetyl-D-glucosamine(anhydrous)N-Acetylmuramyl-tetrapeptide + H2O => D-Alanine + N-Acetyl-D-glucosamine(anhydrous)N-Acetylmuramyl-tripeptide | periplasm | - | k141_242_14 | -
GlcNAc-anhMurNAc tetrapeptide transport in via proton symport (periplasm) | N-Acetyl-D-glucosamine(anhydrous)N-Acetylmuramyl-tetrapeptide [periplasm] + H+ [periplasm] => N-Acetyl-D-glucosamine(anhydrous)N-Acetylmuramyl-tetrapeptide [cytosol] + H+ [cytosol] | several | - | k141_172_11 | -
N-Acetyl-D-glucosamine(anhydrous)N-Acetylmuramyl-tetrapeptide amidase | N-Acetyl-D-glucosamine(anhydrous)N-Acetylmuramyl-tetrapeptide + H2O => L-alanine-D-glutamate-meso-2,6-diaminoheptanedioate-D-alanine + N-Acetyl-D-glucosamine(anhydrous)N-Acetylmuramic acid | cytosol | - | k141_293_57 or k141_304_4 | -
N-Acetyl-D-glucosamine(anhydrous)N-Acetylmuramyl-tetrapeptide L,D-carboxypeptidase | N-Acetyl-D-glucosamine(anhydrous)N-Acetylmuramyl-tetrapeptide + H2O => D-Alanine + N-Acetyl-D-glucosamine(anhydrous)N-Acetylmuramyl-tripeptide | cytosol | - | k141_24_26 | -
N-Acetyl-D-glucosamine(anhydrous)N-Acetylmuramyl-tetrapeptide beta -1,4-N-acetylglucosaminidase | N-Acetyl-D-glucosamine(anhydrous)N-Acetylmuramyl-tetrapeptide + H2O => N-Acetyl-D-glucosamine + 1,6-anhydrous-N-Acetylmuramyl-tetrapeptide | cytosol | - | k141_234_38 or k141_255_13 | -
Anhydrous-N-Acetylmuramyl-tetrapeptide amidase | 1,6-anhydrous-N-Acetylmuramyl-tetrapeptide + H2O => L-alanine-D-glutamate-meso-2,6-diaminoheptanedioate-D-alanine + 1,6-anhydrous-N-Acetylmuramate | cytosol | - | k141_293_57 or k141_304_4 | -
Anhydrous-N-Acetylmuramyl-tetrapeptide L,D-carboxypeptidase | 1,6-anhydrous-N-Acetylmuramyl-tetrapeptide + H2O => D-Alanine + 1,6-anhydrous-N-Acetylmuramyl-tripeptide | cytosol | - | k141_24_26 | -
Murein D,D-endopeptidase (murein5px4p) (periplasm) | H2O + Two disacharide linked murein units, pentapeptide crosslinked tetrapeptide (A2pm->D-ala) (middle of chain) => Two linked disacharide pentapeptide and tetrapeptide murein units (uncrosslinked, middle of chain) | periplasm | - | k141_121_166 or k141_126_143 or k141_242_14 or k141_254_40 or k141_281_27 or k141_66_19 or k141_91_41 | -
Murein D,D-endopeptidase (murein4px4px4p) (periplasm) | H2O + Three disacharide linked murein units (tetrapeptide crosslinked tetrapeptide (A2pm->D-ala) & tetrapeptide corsslinked tetrapeptide (A2pm->D-ala)) (middle of chain) => Three disacharide linked murein units (tetrapeptide crosslinked tetrapeptide (A2pm->D-ala), one uncrosslinked tetrapaptide) (middle of chain) | periplasm | - | k141_121_166 or k141_126_143 or k141_242_14 or k141_254_40 or k141_281_27 or k141_66_19 or k141_91_41 | -
Murein lytic transglycosylase (murein4px4p4p) (periplasm) | Three disacharide linked murein units (tetrapeptide crosslinked tetrapeptide (A2pm->D-ala), one uncrosslinked tetrapaptide) (middle of chain) => N-Acetyl-D-glucosamine(anhydrous)N-Acetylmuramyl-tetrapeptide + Two disacharide linked murein units, tetrapeptide corsslinked tetrapeptide (A2pm->D-ala) (middle of chain) | periplasm | - | k141_164_19 or k141_166_39 or k141_234_48 or k141_24_27 or k141_273_87 or k141_293_63 or k141_30_7 or k141_54_40 | -
Murein D,D-endopeptidase (murein4px4p) (periplasm) | H2O + Two disacharide linked murein units, tetrapeptide corsslinked tetrapeptide (A2pm->D-ala) (middle of chain) => Two linked disacharide tetrapeptide murein units (uncrosslinked, middle of chain) | periplasm | - | k141_121_166 or k141_126_143 or k141_242_14 or k141_254_40 or k141_281_27 or k141_66_19 or k141_91_41 | -
Murein lytic transglycosylase (murein4p4p) (periplasm) | Two linked disacharide tetrapeptide murein units (uncrosslinked, middle of chain) => 2 N-Acetyl-D-glucosamine(anhydrous)N-Acetylmuramyl-tetrapeptide | periplasm | - | k141_164_19 or k141_166_39 or k141_234_48 or k141_24_27 or k141_273_87 or k141_293_63 or k141_30_7 or k141_54_40 | -
Murein L,D-endopeptidase (murein3px3p) (periplasm) | H2O + Two disacharide linked murein units, tripeptide crosslinked tripeptide (A2pm->A2pm) (middle of chain) => Two linked disacharide tripeptide murein units (uncrosslinked, middle of chain) | periplasm | - | k141_121_166 or k141_121_75 or k141_126_143 or k141_128_37 | -
Murein lytic transglycosylase (murein3p3p) (periplasm) | Two linked disacharide tripeptide murein units (uncrosslinked, middle of chain) => 2 N-Acetyl-D-glucosamine(anhydrous)N-Acetylmuramyl-tripeptide | periplasm | - | k141_164_19 or k141_166_39 or k141_234_48 or k141_24_27 or k141_273_87 or k141_293_63 or k141_30_7 or k141_54_40 | -
Murein L,D-endopeptidase (murein5px3p) (periplasm) | H2O + Two disacharide linked murein units, pentapeptide corsslinked tripeptide (A2pm->A2pm) (middle of chain) => Two linked disacharide pentapeptide and tripeptide murein units (uncrosslinked, middle of chain) | periplasm | - | k141_121_166 or k141_121_75 or k141_126_143 or k141_128_37 | -

Subsystem: Murein Recycling